Acetobacter_nitrogenifigens_DSM_23921_SEED_model (sandialabs/RetSynth): Nitrogen metabolism
Organism: Acetobacter nitrogenifigens DSM 23921 = NBRC 105050
4 reactions and 3 genes.
The model file names no subsystems; reactions are grouped by the subsystem or pathway that their identifiers have in BiGG, VMH, KEGG or MetaCyc, so a group may be only a fragment of its pathway.

- Nitrite + 5 H+ + 3 NADH → NH3 + 2 H2O + 3 NAD in the cytosol_0. ammonium-hydroxide:NADP+ oxidoreductase (EC 1.7.1.4), encoded by kb|g.206997.CDS.2335 and unknown gene and kb|g.206997.CDS.2740.
- H+ + H2CO3 ⇌ H2O + CO2 in the cytosol_0. Carbonic acid hydro-lyase (EC 4.2.1.1), encoded by kb|g.206997.CDS.20.
- Nitrite + 5 H+ + 3 NADPH → 3 NADP + NH3 + 2 H2O in the cytosol_0. ammonium-hydroxide:NAD(P)+ oxidoreductase (EC 1.7.1.4), encoded by kb|g.206997.CDS.2740.
- 2 H+ + Carbamate ⇌ NH3 + CO2 in the cytosol_0. carbamate hydro-lyase (EC 4.2.1.104), encoded by unknown gene.

Genes: kb|g.206997.CDS.2335, kb|g.206997.CDS.2740, kb|g.206997.CDS.20